Organism: Mus musculus
Category: Metabolite Pathway / Metabolic
Propagated by homology from PW017622

Reactions among these elements:
1. Dihydroxyacetone phosphate + NADH => Glycerol 3-phosphate + NAD; catalyst: Glycerol-3-phosphate dehydrogenase [NAD(+)], cytoplasmic (Gpd1)
2. Tetradecanoyl-CoA  + Glycerol 3-phosphate => Coenzyme A + LysoPA(14:0/0:0); catalyst: Glycerol-3-phosphate acyltransferase (Gpam), glycerol-3-phosphate acyltransferase
3. LysoPA(14:0/0:0) + Osbondoyl-CoA => Coenzyme A + PA(14:0/22:5(4Z,7Z,10Z,13Z,16Z)); catalyst: 1-Acyl-sn-glycerol-3-phosphate acyltransferase (Agpat2)
4. PA(14:0/22:5(4Z,7Z,10Z,13Z,16Z)) + Water => DG(14:0/22:5(4Z,7Z,10Z,13Z,16Z)/0:0) + Phosphate; catalyst: Phosphatidate phosphatase (Lpin1)
5. DG(14:0/22:5(4Z,7Z,10Z,13Z,16Z)/0:0) + Erucoyl-CoA => TG(14:0/22:5(4Z,7Z,10Z,13Z,16Z)/22:1(13Z)) + Coenzyme A; catalyst: Diacylglycerol O-acyltransferase

Proteins:
Glycerol-3-phosphate dehydrogenase [NAD(+)], cytoplasmic (Gpd1, P13707)

Metabolites:
Coenzyme A; DG(14:0/22:5(4Z,7Z,10Z,13Z,16Z)/0:0); Dihydroxyacetone phosphate; Erucoyl-CoA; Glycerol 3-phosphate; Hydrogen Ion; LysoPA(14:0/0:0); NAD; NADH; Osbondoyl-CoA; PA(14:0/22:5(4Z,7Z,10Z,13Z,16Z)); Phosphate; Tetradecanoyl-CoA ; TG(14:0/22:5(4Z,7Z,10Z,13Z,16Z)/22:1(13Z)); Water

Summary:
A triglyceride (TG, triacylglycerol, TAG, or triacylglyceride) is an ester derived from glycerol and three fatty acids. Triglycerides are the main constituents of body fat in humans and other animals, as well as vegetable fat. They are also present in the blood to enable the bidirectional transference of adipose fat and blood glucose from the liver, and are a major component of human skin oils. (Wikipedia) De novo biosynthesis of triglycerides is also known as the phosphatidic acid pathway, and it is mainly associated with the liver and adipose tissue. All membrane-localized enzymes are coloured dark green in the image. First, dihydroxyacetone phosphate (or glycerone phosphate) from glycolysis is used by the cytosolic enzyme glycerol-3-phosphate dehydrogenase [NAD(+)] to synthesize sn-glycerol 3-phosphate. Second, the mitochondrial outer membrane enzyme glycerol-3-phosphate acyltransferase esterifies an acyl-group to the sn-1 position of sn-glycerol 3-phosphate to form 1-acyl-sn-glycerol 3-phosphate (lysophosphatidic acid or LPA). The next three steps are localized to the endoplasmic reticulum membrane. The enzyme 1-acyl-sn-glycerol-3-phosphate acyltransferase converts LPA into phosphatidic acid (1,2-diacyl-sn-glycerol 3-phosphate) by esterifying an acyl-group to the sn-2 position of the glycerol backbone. Next, magnesium-dependent phosphatidate phosphatase catalyzes the conversion of phosphatidic acid into diacylglycerol. Last, the enzyme diacylglycerol O-acyltransferase synthesizes triacylglycerol from diacylglycerol and a fatty acyl-CoA.

References:
PMID 3027100, PMID 3755721, PMID 3015943, PMID 1721057, PMID 16682971, PMID 16141072, PMID 9299423, PMID 14656967, PMID 15367102, PMID 11792863, PMID 11138012, PMID 9789033

Pathway: De Novo Triacylglycerol Biosynthesis TG(14:0/22:5(4Z,7Z,10Z,13Z,16Z)/22:1(13Z)) (SMP0132138, PW133806)